Pathway: Metabolic pathways - Gordonia iterans (part 2 of 8)
KEGG pathway git01100
Organism: Gordonia iterans (Prokaryotes > Bacteria > Actinomycetota > Gordonia)
Projected from a reference pathway through KEGG orthologs, so not all of it need apply to this organism.

Pentose phosphate pathway (Pentose phosphate cycle) (module M00004, complete in this genome)
Step 3: 6-Phospho-D-gluconate <=> D-Ribulose 5-phosphate. 6-Phospho-D-gluconate + NADP+ <=> D-Ribulose 5-phosphate + CO2 + NADPH + H+ (R01528, EC 1.1.1.44). Catalysed by 6-phosphogluconate dehydrogenase: gnd (C6V83_01510), C6V83_02550. Alternatively: 6-Phospho-D-gluconate + NAD+ <=> D-Ribulose 5-phosphate + CO2 + NADH + H+ (R10221, EC 1.1.1.343). Catalysed by 6-phosphogluconate dehydrogenase: gnd, C6V83_02550.
Step 4: D-Ribulose 5-phosphate <=> D-Xylulose 5-phosphate (R01529, EC 5.1.3.1). Catalysed by ribulose-phosphate 3-epimerase: rpe (C6V83_10390).
Step 5: From the product of step 3: D-Ribulose 5-phosphate <=> D-Ribose 5-phosphate. D-Ribose 5-phosphate <=> D-Ribulose 5-phosphate (R01056, EC 5.3.1.6). Catalysed by ribose 5-phosphate isomerase B: C6V83_08650.
Step 6: D-Ribose 5-phosphate + D-Xylulose 5-phosphate <=> Sedoheptulose 7-phosphate + D-Glyceraldehyde 3-phosphate. Sedoheptulose 7-phosphate + D-Glyceraldehyde 3-phosphate <=> D-Ribose 5-phosphate + D-Xylulose 5-phosphate (R01641, EC 2.2.1.1). Catalysed by transketolase: C6V83_10495.
Step 7: Sedoheptulose 7-phosphate + D-Glyceraldehyde 3-phosphate <=> D-Erythrose 4-phosphate + D-Fructose 6-phosphate (R08575, EC 2.2.1.2). Catalysed by transaldolase: tal (C6V83_10490).
Step 8: D-Erythrose 4-phosphate + D-Xylulose 5-phosphate <=> D-Fructose 6-phosphate + D-Glyceraldehyde 3-phosphate. D-Fructose 6-phosphate + D-Glyceraldehyde 3-phosphate <=> D-Erythrose 4-phosphate + D-Xylulose 5-phosphate (R01067, EC 2.2.1.1). Catalysed by transketolase: C6V83_10495.
Step 9: D-Fructose 6-phosphate <=> alpha-D-Glucose 6-phosphate. alpha-D-Glucose 6-phosphate <=> D-Fructose 6-phosphate (R13199, EC 5.3.1.9). Catalysed by glucose-6-phosphate isomerase: C6V83_04965.
Step 10: alpha-D-Glucose 6-phosphate <=> beta-D-Glucose 6-phosphate (R02739, EC 5.3.1.9). Catalysed by glucose-6-phosphate isomerase: C6V83_04965.

Glycolysis (Embden-Meyerhof pathway), glucose => pyruvate (module M00001, complete in this genome)
Step 1: alpha-D-Glucose <=> alpha-D-Glucose 6-phosphate. ATP + alpha-D-Glucose <=> ADP + alpha-D-Glucose 6-phosphate (R01786, EC 2.7.1.2). Catalysed by glucokinase: C6V83_12880. Alternatively: Polyphosphate + alpha-D-Glucose <=> Polyphosphate + alpha-D-Glucose 6-phosphate (R02189, EC 2.7.1.63). Catalysed by polyphosphate glucokinase: C6V83_09735.
Step 2: alpha-D-Glucose 6-phosphate <=> D-Fructose 6-phosphate. Reaction R13199 (C6V83_04965), as in step 9 of module M00004.
Step 3: D-Fructose 6-phosphate <=> D-Fructose 1,6-bisphosphate. ATP + D-Fructose 6-phosphate <=> ADP + D-Fructose 1,6-bisphosphate (R00756, EC 2.7.1.11). Catalysed by ATP-dependent phosphofructokinase / diphosphate-dependent phosphofructokinase: C6V83_14330.
Step 4: D-Fructose 1,6-bisphosphate <=> Glycerone phosphate + D-Glyceraldehyde 3-phosphate (R01068, EC 4.1.2.13). Catalysed by fructose-bisphosphate aldolase, class II: C6V83_03510.
Step 5: Glycerone phosphate <=> D-Glyceraldehyde 3-phosphate. D-Glyceraldehyde 3-phosphate <=> Glycerone phosphate (R01015, EC 5.3.1.1). Catalysed by triosephosphate isomerase (TIM): C6V83_10460.
Step 6: D-Glyceraldehyde 3-phosphate <=> 3-Phospho-D-glyceroyl phosphate. D-Glyceraldehyde 3-phosphate + Orthophosphate + NAD+ <=> 3-Phospho-D-glyceroyl phosphate + NADH + H+ (R01061, EC 1.2.1.12). Catalysed by glyceraldehyde 3-phosphate dehydrogenase (phosphorylating): gap (C6V83_10450).
Step 7: 3-Phospho-D-glyceroyl phosphate <=> 3-Phospho-D-glycerate. ATP + 3-Phospho-D-glycerate <=> ADP + 3-Phospho-D-glyceroyl phosphate (R01512, EC 2.7.2.3). Catalysed by phosphoglycerate kinase: pgk (C6V83_10455).
Step 8: 3-Phospho-D-glycerate <=> 2-Phospho-D-glycerate. 2-Phospho-D-glycerate <=> 3-Phospho-D-glycerate (R01518, EC 5.4.2.11). Catalysed by 2,3-bisphosphoglycerate-dependent phosphoglycerate mutase: gpmA (C6V83_17110).
Step 9: 2-Phospho-D-glycerate <=> Phosphoenolpyruvate. 2-Phospho-D-glycerate <=> Phosphoenolpyruvate + H2O (R00658, EC 4.2.1.11). Catalysed by enolase 1/2/3: C6V83_05825.
Step 10: Phosphoenolpyruvate <=> Pyruvate. ATP + Pyruvate <=> ADP + Phosphoenolpyruvate (R00200, EC 2.7.1.40). Catalysed by pyruvate kinase: pyk (C6V83_12390).

Histidine biosynthesis, PRPP => histidine (module M00026, complete in this genome)
Step 1: 5-Phospho-alpha-D-ribose 1-diphosphate <=> 1-(5-Phospho-D-ribosyl)-ATP. 1-(5-Phospho-D-ribosyl)-ATP + Diphosphate <=> ATP + 5-Phospho-alpha-D-ribose 1-diphosphate (R01071, EC 2.4.2.17). Catalysed by ATP phosphoribosyltransferase: C6V83_11485.
Step 2: 1-(5-Phospho-D-ribosyl)-ATP <=> Phosphoribosyl-AMP. 1-(5-Phospho-D-ribosyl)-ATP + H2O <=> Phosphoribosyl-AMP + Diphosphate (R04035, EC 3.6.1.31). Catalysed by phosphoribosyl-ATP pyrophosphohydrolase: C6V83_11490.
Step 3: Phosphoribosyl-AMP <=> 5-(5-Phospho-D-ribosylaminoformimino)-1-(5-phosphoribosyl)-imidazole-4-carboxamide. Phosphoribosyl-AMP + H2O <=> 5-(5-Phospho-D-ribosylaminoformimino)-1-(5-phosphoribosyl)-imidazole-4-carboxamide (R04037, EC 3.5.4.19). Catalysed by phosphoribosyl-AMP cyclohydrolase: C6V83_12430.
Step 4: 5-(5-Phospho-D-ribosylaminoformimino)-1-(5-phosphoribosyl)-imidazole-4-carboxamide <=> N-(5'-Phospho-D-1'-ribulosylformimino)-5-amino-1-(5''-phospho-D-ribosyl)-4-imidazolecarboxamide (R04640, EC 5.3.1.16). Catalysed by phosphoribosyl isomerase A: C6V83_12445.
Step 5: N-(5'-Phospho-D-1'-ribulosylformimino)-5-amino-1-(5''-phospho-D-ribosyl)-4-imidazolecarboxamide <=> D-erythro-1-(Imidazol-4-yl)glycerol 3-phosphate. N-(5'-Phospho-D-1'-ribulosylformimino)-5-amino-1-(5''-phospho-D-ribosyl)-4-imidazolecarboxamide + L-Glutamine <=> D-erythro-1-(Imidazol-4-yl)glycerol 3-phosphate + 1-(5'-Phosphoribosyl)-5-amino-4-imidazolecarboxamide + L-Glutamate (R04558, EC 4.3.2.10). Catalysed by imidazole glycerol-phosphate synthase subunit HisF: C6V83_12435; imidazole glycerol-phosphate synthase subunit HisH: C6V83_12455.
Step 6: D-erythro-1-(Imidazol-4-yl)glycerol 3-phosphate <=> 3-(Imidazol-4-yl)-2-oxopropyl phosphate. D-erythro-1-(Imidazol-4-yl)glycerol 3-phosphate <=> 3-(Imidazol-4-yl)-2-oxopropyl phosphate + H2O (R03457, EC 4.2.1.19). Catalysed by imidazoleglycerol-phosphate dehydratase: C6V83_12460.
Step 7: 3-(Imidazol-4-yl)-2-oxopropyl phosphate <=> L-Histidinol phosphate. L-Histidinol phosphate + 2-Oxoglutarate <=> 3-(Imidazol-4-yl)-2-oxopropyl phosphate + L-Glutamate (R03243, EC 2.6.1.9). Catalysed by histidinol-phosphate aminotransferase: hisC (C6V83_02470), C6V83_12465, C6V83_13245.
Step 8: L-Histidinol phosphate <=> L-Histidinol. L-Histidinol phosphate + H2O <=> L-Histidinol + Orthophosphate (R03013, EC 3.1.3.15). Catalysed by histidinol-phosphatase: hisN (C6V83_15240).
Step 9: L-Histidinol <=> L-Histidinal. L-Histidinol + NAD+ <=> L-Histidinal + NADH + H+ (R03012, EC 1.1.1.23). Catalysed by histidinol dehydrogenase: hisD (C6V83_12470).
Step 10: L-Histidinal <=> L-Histidine. L-Histidinal + H2O + NAD+ <=> L-Histidine + NADH + H+ (R01163, EC 1.1.1.23). Catalysed by histidinol dehydrogenase: hisD.

Lysine biosynthesis, succinyl-DAP pathway, aspartate => lysine (module M00016, complete in this genome)
Step 1: L-Aspartate <=> 4-Phospho-L-aspartate. ATP + L-Aspartate <=> ADP + 4-Phospho-L-aspartate (R00480, EC 2.7.2.4). Catalysed by aspartate kinase: C6V83_02775.
Step 2: 4-Phospho-L-aspartate <=> L-Aspartate 4-semialdehyde. L-Aspartate 4-semialdehyde + Orthophosphate + NADP+ <=> 4-Phospho-L-aspartate + NADPH + H+ (R02291, EC 1.2.1.11). Catalysed by aspartate-semialdehyde dehydrogenase: C6V83_02780.
Step 3: L-Aspartate 4-semialdehyde <=> (2S,4S)-4-Hydroxy-2,3,4,5-tetrahydrodipicolinate. L-Aspartate 4-semialdehyde + Pyruvate <=> (2S,4S)-4-Hydroxy-2,3,4,5-tetrahydrodipicolinate + H2O (R10147, EC 4.3.3.7). Catalysed by 4-hydroxy-tetrahydrodipicolinate synthase: dapA (C6V83_09460).
Step 4: (2S,4S)-4-Hydroxy-2,3,4,5-tetrahydrodipicolinate <=> 2,3,4,5-Tetrahydrodipicolinate. 2,3,4,5-Tetrahydrodipicolinate + NAD+ + H2O <=> (2S,4S)-4-Hydroxy-2,3,4,5-tetrahydrodipicolinate + NADH + H+ (R04198, EC 1.17.1.8). Catalysed by 4-hydroxy-tetrahydrodipicolinate reductase: C6V83_09355. Alternatively: 2,3,4,5-Tetrahydrodipicolinate + NADP+ + H2O <=> (2S,4S)-4-Hydroxy-2,3,4,5-tetrahydrodipicolinate + NADPH + H+ (R04199, EC 1.17.1.8). Catalysed by 4-hydroxy-tetrahydrodipicolinate reductase: C6V83_09355.
Step 5: 2,3,4,5-Tetrahydrodipicolinate <=> N-Succinyl-2-L-amino-6-oxoheptanedioate. Succinyl-CoA + 2,3,4,5-Tetrahydrodipicolinate + H2O <=> CoA + N-Succinyl-2-L-amino-6-oxoheptanedioate (R04365, EC 2.3.1.117). Catalysed by 2,3,4,5-tetrahydropyridine-2,6-dicarboxylate N-succinyltransferase: dapD (C6V83_14720).
Step 6: N-Succinyl-2-L-amino-6-oxoheptanedioate <=> N-Succinyl-LL-2,6-diaminoheptanedioate. N-Succinyl-LL-2,6-diaminoheptanedioate + 2-Oxoglutarate <=> N-Succinyl-2-L-amino-6-oxoheptanedioate + L-Glutamate (R04475, EC 2.6.1.17). Catalysed by acetylornithine/N-succinyldiaminopimelate aminotransferase: C6V83_12115; N-succinyldiaminopimelate aminotransferase: C6V83_04690.
Step 7: N-Succinyl-LL-2,6-diaminoheptanedioate <=> LL-2,6-Diaminoheptanedioate. N-Succinyl-LL-2,6-diaminoheptanedioate + H2O <=> Succinate + LL-2,6-Diaminoheptanedioate (R02734, EC 3.5.1.18). Catalysed by succinyl-diaminopimelate desuccinylase: C6V83_03470, C6V83_14715.
Step 8: LL-2,6-Diaminoheptanedioate <=> meso-2,6-Diaminoheptanedioate (R02735, EC 5.1.1.7). Catalysed by diaminopimelate epimerase: C6V83_09580.
Step 9: meso-2,6-Diaminoheptanedioate <=> L-Lysine. meso-2,6-Diaminoheptanedioate <=> L-Lysine + CO2 (R00451, EC 4.1.1.20). Catalysed by diaminopimelate decarboxylase: lysA (C6V83_07590).

Methionine biosynthesis, aspartate => homoserine => methionine (module M00017, complete in this genome)
Step 1: L-Aspartate <=> 4-Phospho-L-aspartate. Reaction R00480 (C6V83_02775), as in step 1 of module M00016.
Step 2: 4-Phospho-L-aspartate <=> L-Aspartate 4-semialdehyde. Reaction R02291 (C6V83_02780), as in step 2 of module M00016.
Step 3: L-Aspartate 4-semialdehyde <=> L-Homoserine. L-Homoserine + NAD+ <=> L-Aspartate 4-semialdehyde + NADH + H+ (R01773, EC 1.1.1.3). Catalysed by homoserine dehydrogenase: C6V83_07595. Alternatively: L-Homoserine + NADP+ <=> L-Aspartate 4-semialdehyde + NADPH + H+ (R01775, EC 1.1.1.3). Catalysed by homoserine dehydrogenase: C6V83_07595.
Step 4: L-Homoserine <=> O-Succinyl-L-homoserine. Succinyl-CoA + L-Homoserine <=> CoA + O-Succinyl-L-homoserine (R01777, EC 2.3.1.46). Catalysed by homoserine O-acetyltransferase/O-succinyltransferase: C6V83_06850, C6V83_11885.
Step 5: O-Succinyl-L-homoserine <=> L-Cystathionine. O-Succinyl-L-homoserine + L-Cysteine <=> L-Cystathionine + Succinate (R03260, EC 2.5.1.48). Catalysed by cystathionine gamma-synthase: C6V83_06065.
Step 6: From the product of step 3: L-Homoserine <=> O-Phospho-L-homoserine. ATP + L-Homoserine <=> ADP + O-Phospho-L-homoserine (R01771, EC 2.7.1.39). Catalysed by homoserine kinase: C6V83_07605.
Step 7: O-Phospho-L-homoserine <=> L-Cystathionine. Reaction R13363. No gene is listed for this step.
Step 8: L-Cystathionine <=> L-Homocysteine. L-Cystathionine + H2O <=> L-Homocysteine + Ammonia + Pyruvate (R01286, EC 4.4.1.13). Catalysed by cysteine-S-conjugate beta-lyase: C6V83_00370.
Step 9: L-Homocysteine <=> L-Methionine. 5-Methyltetrahydrofolate + L-Homocysteine <=> Tetrahydrofolate + L-Methionine (R00946, EC 2.1.1.13). Catalysed by 5-methyltetrahydrofolate--homocysteine methyltransferase: metH (C6V83_11515). Alternatively: 5-Methyltetrahydropteroyltri-L-glutamate + L-Homocysteine <=> Tetrahydropteroyltri-L-glutamate + L-Methionine (R04405, EC 2.1.1.14). Catalysed by 5-methyltetrahydropteroyltriglutamate--homocysteine methyltransferase: C6V83_07120.

Gluconeogenesis, oxaloacetate => fructose-6P (module M00003, complete in this genome)
Step 1: Oxaloacetate <=> Phosphoenolpyruvate. GTP + Oxaloacetate <=> GDP + Phosphoenolpyruvate + CO2 (R00431, EC 4.1.1.32). Catalysed by phosphoenolpyruvate carboxykinase (GTP): C6V83_00475. Alternatively: ITP + Oxaloacetate <=> IDP + Phosphoenolpyruvate + CO2 (R00726, EC 4.1.1.32). Catalysed by phosphoenolpyruvate carboxykinase (GTP): C6V83_00475.
Step 2: Phosphoenolpyruvate <=> 2-Phospho-D-glycerate. Reaction R00658 (C6V83_05825), as in step 9 of module M00001.
Step 3: 2-Phospho-D-glycerate <=> 3-Phospho-D-glycerate. Reaction R01518 (gpmA), as in step 8 of module M00001.
Step 4: 3-Phospho-D-glycerate <=> 3-Phospho-D-glyceroyl phosphate. Reaction R01512 (pgk), as in step 7 of module M00001.
Step 5: 3-Phospho-D-glyceroyl phosphate <=> D-Glyceraldehyde 3-phosphate. Reaction R01061 (gap), as in step 6 of module M00001.
Step 6: D-Glyceraldehyde 3-phosphate <=> Glycerone phosphate. Reaction R01015 (C6V83_10460), as in step 5 of module M00001.
Step 7: Glycerone phosphate + D-Glyceraldehyde 3-phosphate <=> D-Fructose 1,6-bisphosphate. Reaction R01068 (C6V83_03510), as in step 4 of module M00001.
Step 8: D-Fructose 1,6-bisphosphate <=> D-Fructose 6-phosphate. D-Fructose 1,6-bisphosphate + H2O <=> D-Fructose 6-phosphate + Orthophosphate (R00762, EC 3.1.3.11). Catalysed by fructose-1,6-bisphosphatase II: glpX (C6V83_06285).

Heme biosynthesis, bacteria, glutamyl-tRNA => coproporphyrin III => heme (module M00926, complete in this genome)
Step 1: L-Glutamyl-tRNA(Glu) <=> (S)-4-Amino-5-oxopentanoate. L-Glutamyl-tRNA(Glu) + NADPH + H+ <=> (S)-4-Amino-5-oxopentanoate + tRNA(Glu) + NADP+ (R04109, EC 1.2.1.70). Catalysed by glutamyl-tRNA reductase: C6V83_17030.
Step 2: (S)-4-Amino-5-oxopentanoate <=> 5-Aminolevulinate. 5-Aminolevulinate <=> (S)-4-Amino-5-oxopentanoate (R02272, EC 5.4.3.8). Catalysed by glutamate-1-semialdehyde 2,1-aminomutase: hemL (C6V83_16985).
Step 3: 5-Aminolevulinate <=> Porphobilinogen. 2 5-Aminolevulinate <=> Porphobilinogen + 2 H2O (R00036, EC 4.2.1.24). Catalysed by porphobilinogen synthase: C6V83_17015.
Step 4: Porphobilinogen <=> Hydroxymethylbilane. 4 Porphobilinogen + H2O <=> Hydroxymethylbilane + 4 Ammonia (R00084, EC 2.5.1.61). Catalysed by hydroxymethylbilane synthase: C6V83_17025.
Step 5: Hydroxymethylbilane <=> Uroporphyrinogen III. Hydroxymethylbilane <=> Uroporphyrinogen III + H2O (R03165, EC 4.2.1.75). Catalysed by uroporphyrinogen-III synthase: C6V83_08490; uroporphyrinogen III methyltransferase / synthase: C6V83_17020.
Step 6: Uroporphyrinogen III <=> Coproporphyrinogen III. Uroporphyrinogen III <=> Coproporphyrinogen III + 4 CO2 (R03197, EC 4.1.1.37). Catalysed by uroporphyrinogen decarboxylase: C6V83_09830.
Step 7: Coproporphyrinogen III <=> Coproporphyrin III. Coproporphyrinogen III + 3 Oxygen <=> Coproporphyrin III + 3 Hydrogen peroxide (R04178, EC 1.3.3.15). Catalysed by protoporphyrinogen/coproporphyrinogen III oxidase: hemG (C6V83_09835).
Step 8: Coproporphyrin III <=> Fe-coproporphyrin III. Fe-coproporphyrin III + 2 H+ <=> Coproporphyrin III + Fe2+ (R11329, EC 4.99.1.9). Catalysed by protoporphyrin/coproporphyrin ferrochelatase: C6V83_10725.
Step 9: Fe-coproporphyrin III <=> Heme. Fe-coproporphyrin III + 2 Hydrogen peroxide <=> Heme + 2 CO2 + 4 H2O (R11522, EC 1.3.98.5). Catalysed by hydrogen peroxide-dependent heme synthase: C6V83_09840.

Deoxyribonucleotide biosynthesis, ADP/GDP/CDP/UDP => dATP/dGTP/dCTP/dUTP (module M00053, complete in this genome)
Step 1: ADP <=> dADP. dADP + Thioredoxin disulfide + H2O <=> Thioredoxin + ADP (R02017, EC 1.17.4.1). Catalysed by ribonucleoside-diphosphate reductase alpha chain: C6V83_14595; ribonucleoside-diphosphate reductase beta chain: C6V83_00560, nrdF (C6V83_14570).
Step 2: dADP <=> dATP. ATP + dADP <=> ADP + dATP (R01137, EC 2.7.4.6). Catalysed by nucleoside-diphosphate kinase: C6V83_08770.
Step 3: New starting compound: GDP <=> dGDP. dGDP + Thioredoxin disulfide + H2O <=> GDP + Thioredoxin (R02019, EC 1.17.4.1). Catalysed by ribonucleoside-diphosphate reductase alpha chain: C6V83_14595; ribonucleoside-diphosphate reductase beta chain: C6V83_00560, nrdF.
Step 4: dGDP <=> dGTP. ATP + dGDP <=> ADP + dGTP (R01857, EC 2.7.4.6). Catalysed by nucleoside-diphosphate kinase: C6V83_08770.
Step 5: New starting compound: CDP <=> dCDP. dCDP + Thioredoxin disulfide + H2O <=> Thioredoxin + CDP (R02024, EC 1.17.4.1). Catalysed by ribonucleoside-diphosphate reductase alpha chain: C6V83_14595; ribonucleoside-diphosphate reductase beta chain: C6V83_00560, nrdF.
Step 6: dCDP <=> dCTP. ATP + dCDP <=> ADP + dCTP (R02326, EC 2.7.4.6). Catalysed by nucleoside-diphosphate kinase: C6V83_08770.
Step 7: New starting compound: UDP <=> dUDP. dUDP + Thioredoxin disulfide + H2O <=> Thioredoxin + UDP (R02018, EC 1.17.4.1). Catalysed by ribonucleoside-diphosphate reductase alpha chain: C6V83_14595; ribonucleoside-diphosphate reductase beta chain: C6V83_00560, nrdF.
Step 8: dUDP <=> dUTP. ATP + dUDP <=> ADP + dUTP (R02331, EC 2.7.4.6). Catalysed by nucleoside-diphosphate kinase: C6V83_08770.

Siroheme biosynthesis, glutamyl-tRNA => siroheme (module M00846, complete in this genome)
Step 1: L-Glutamyl-tRNA(Glu) <=> (S)-4-Amino-5-oxopentanoate. Reaction R04109 (C6V83_17030), as in step 1 of module M00926.
Step 2: (S)-4-Amino-5-oxopentanoate <=> 5-Aminolevulinate. Reaction R02272 (hemL), as in step 2 of module M00926.
Step 3: 5-Aminolevulinate <=> Porphobilinogen. Reaction R00036 (C6V83_17015), as in step 3 of module M00926.
Step 4: Porphobilinogen <=> Hydroxymethylbilane. Reaction R00084 (C6V83_17025), as in step 4 of module M00926.
Step 5: Hydroxymethylbilane <=> Uroporphyrinogen III. Reaction R03165 (C6V83_08490, C6V83_17020), as in step 5 of module M00926.
Step 6: Uroporphyrinogen III <=> Precorrin 2. 2 S-Adenosyl-L-methionine + Uroporphyrinogen III <=> 2 S-Adenosyl-L-homocysteine + Precorrin 2 (R03194, EC 2.1.1.107). Catalysed by uroporphyrin-III C-methyltransferase / precorrin-2 dehydrogenase / sirohydrochlorin ferrochelatase: cobA (C6V83_09205); uroporphyrinogen III methyltransferase / synthase: C6V83_17020.
Step 7: Precorrin 2 <=> Sirohydrochlorin. Precorrin 2 + NAD+ <=> Sirohydrochlorin + NADH + H+ (R03947, EC 1.3.1.76). Catalysed by uroporphyrin-III C-methyltransferase / precorrin-2 dehydrogenase / sirohydrochlorin ferrochelatase: cobA.
Step 8: Sirohydrochlorin <=> Siroheme. Siroheme + 2 H+ <=> Fe2+ + Sirohydrochlorin (R02864, EC 4.99.1.4). Catalysed by uroporphyrin-III C-methyltransferase / precorrin-2 dehydrogenase / sirohydrochlorin ferrochelatase: cobA.

Methylcitrate cycle (module M00982, complete in this genome)
Step 1: Oxaloacetate + Propanoyl-CoA <=> 2-Methylcitrate. 2-Methylcitrate + CoA <=> Propanoyl-CoA + Oxaloacetate + H2O (R00931, EC 2.3.3.5). Catalysed by 2-methylcitrate synthase: C6V83_07100.
Step 2: 2-Methylcitrate <=> 2-Methyl-trans-aconitate. Reaction R11263. No gene is listed for this step.
Step 3: 2-Methyl-trans-aconitate <=> (Z)-But-2-ene-1,2,3-tricarboxylate. Reaction R11264. No gene is listed for this step.
- Alternative to steps 2-3: 2-Methylcitrate <=> (Z)-But-2-ene-1,2,3-tricarboxylate. 2-Methylcitrate <=> (Z)-But-2-ene-1,2,3-tricarboxylate + H2O (R04424, EC 4.2.1.79). Catalysed by 2-methylcitrate dehydratase: C6V83_07090.
Step 4: (Z)-But-2-ene-1,2,3-tricarboxylate <=> (2S,3R)-3-Hydroxybutane-1,2,3-tricarboxylate. (2S,3R)-3-Hydroxybutane-1,2,3-tricarboxylate <=> (Z)-But-2-ene-1,2,3-tricarboxylate + H2O (R04425, EC 4.2.1.99). Catalysed by aconitate hydratase A / 2-methylisocitrate dehydratase: acnA.
Step 5: (2S,3R)-3-Hydroxybutane-1,2,3-tricarboxylate <=> Succinate. (2S,3R)-3-Hydroxybutane-1,2,3-tricarboxylate <=> Pyruvate + Succinate (R00409, EC 4.1.3.30). Catalysed by isocitrate/methylisocitrate lyase: C6V83_17495; methylisocitrate lyase: prpB (C6V83_07095).
Step 6: Succinate <=> Fumarate. Reaction R02164 (C6V83_06900, C6V83_06895, sdhC, C6V83_06905), as in step 8 of module M00009.
Step 7: Fumarate <=> (S)-Malate. Reaction R01082 (C6V83_06240, aspA), as in step 9 of module M00009.
Step 8: (S)-Malate <=> Oxaloacetate. Reaction R00342 (C6V83_11795), as in step 10 of module M00009. Alternatively: Reaction R00361 (mqo), as in step 10 of module M00009.

Shikimate pathway, phosphoenolpyruvate + erythrose-4P => chorismate (module M00022, complete in this genome)
Step 1: Phosphoenolpyruvate + D-Erythrose 4-phosphate <=> 2-Dehydro-3-deoxy-D-arabino-heptonate 7-phosphate. Phosphoenolpyruvate + D-Erythrose 4-phosphate + H2O <=> 2-Dehydro-3-deoxy-D-arabino-heptonate 7-phosphate + Orthophosphate (R01826, EC 2.5.1.54). Catalysed by 3-deoxy-7-phosphoheptulonate synthase: C6V83_06135, C6V83_12860.
Step 2: 2-Dehydro-3-deoxy-D-arabino-heptonate 7-phosphate <=> 3-Dehydroquinate. 2-Dehydro-3-deoxy-D-arabino-heptonate 7-phosphate <=> 3-Dehydroquinate + Orthophosphate (R03083, EC 4.2.3.4). Catalysed by 3-dehydroquinate synthase: C6V83_10265.
Step 3: 3-Dehydroquinate <=> 3-Dehydroshikimate. 3-Dehydroquinate <=> 3-Dehydroshikimate + H2O (R03084, EC 4.2.1.10). Catalysed by 3-dehydroquinate dehydratase II: aroQ (C6V83_02225).
Step 4: 3-Dehydroshikimate <=> Shikimate. Shikimate + NADP+ <=> 3-Dehydroshikimate + NADPH + H+ (R02413, EC 1.1.1.25). Catalysed by shikimate dehydrogenase: C6V83_07575.
Step 5: Shikimate <=> Shikimate 3-phosphate. ATP + Shikimate <=> ADP + Shikimate 3-phosphate (R02412, EC 2.7.1.71). Catalysed by shikimate kinase: C6V83_10260.
Step 6: Shikimate 3-phosphate <=> 5-O-(1-Carboxyvinyl)-3-phosphoshikimate. Phosphoenolpyruvate + Shikimate 3-phosphate <=> Orthophosphate + 5-O-(1-Carboxyvinyl)-3-phosphoshikimate (R03460, EC 2.5.1.19). Catalysed by 3-phosphoshikimate 1-carboxyvinyltransferase: aroA (C6V83_15590).
Step 7: 5-O-(1-Carboxyvinyl)-3-phosphoshikimate <=> Chorismate. 5-O-(1-Carboxyvinyl)-3-phosphoshikimate <=> Chorismate + Orthophosphate (R01714, EC 4.2.3.5). Catalysed by chorismate synthase: C6V83_10255.

Pyrimidine deoxyribonucleotide biosynthesis, UDP => dTTP (module M00938, complete in this genome)
Step 1: UDP <=> dUDP. Reaction R02018 (C6V83_14595, C6V83_00560, nrdF), as in step 7 of module M00053.
Step 2: dUDP <=> dUTP. Reaction R02331 (C6V83_08770), as in step 8 of module M00053.
Step 3: dUTP <=> dUMP. dUTP + H2O <=> dUMP + Diphosphate (R02100, EC 3.6.1.23). Catalysed by dUTP diphosphatase: C6V83_09760.
Step 4: dUMP <=> dTMP. dUMP + 5,10-Methylenetetrahydrofolate <=> Dihydrofolate + dTMP (R02101, EC 2.1.1.45). Catalysed by thymidylate synthase: C6V83_09400. Alternatively: 5,10-Methylenetetrahydrofolate + dUMP + NADPH + H+ <=> Tetrahydrofolate + dTMP + NADP+ (R06613, EC 2.1.1.148). Catalysed by thymidylate synthase (FAD): thyX (C6V83_09455).
Step 5: dTMP <=> dTDP. ATP + dTMP <=> ADP + dTDP (R02094, EC 2.7.4.9). Catalysed by dTMP kinase: C6V83_15665.
Step 6: dTDP <=> dTTP. ATP + dTDP <=> ADP + dTTP (R02093, EC 2.7.4.6). Catalysed by nucleoside-diphosphate kinase: C6V83_08770.

UDP-MurNAc biosynthesis, Fru-6P => UDP-MurNAc (module M00995, complete in this genome)
Step 1: D-Fructose 6-phosphate <=> D-Glucosamine 6-phosphate. L-Glutamine + D-Fructose 6-phosphate <=> L-Glutamate + D-Glucosamine 6-phosphate (R00768, EC 2.6.1.16). Catalysed by glutamine---fructose-6-phosphate transaminase (isomerizing): glmS (C6V83_06465).
Step 2: D-Glucosamine 6-phosphate <=> alpha-D-Glucosamine 1-phosphate. alpha-D-Glucosamine 1-phosphate <=> D-Glucosamine 6-phosphate (R02060, EC 5.4.2.10). Catalysed by phosphoglucosamine mutase: C6V83_06440.
Step 3: alpha-D-Glucosamine 1-phosphate <=> N-Acetyl-alpha-D-glucosamine 1-phosphate. Acetyl-CoA + alpha-D-Glucosamine 1-phosphate <=> CoA + N-Acetyl-alpha-D-glucosamine 1-phosphate (R05332, EC 2.3.1.157). Catalysed by bifunctional UDP-N-acetylglucosamine pyrophosphorylase / glucosamine-1-phosphate N-acetyltransferase: glmU (C6V83_05595).
Step 4: N-Acetyl-alpha-D-glucosamine 1-phosphate <=> UDP-N-acetyl-alpha-D-glucosamine. UTP + N-Acetyl-alpha-D-glucosamine 1-phosphate <=> Diphosphate + UDP-N-acetyl-alpha-D-glucosamine (R00416, EC 2.7.7.23). Catalysed by bifunctional UDP-N-acetylglucosamine pyrophosphorylase / glucosamine-1-phosphate N-acetyltransferase: glmU.
Step 5: UDP-N-acetyl-alpha-D-glucosamine <=> UDP-N-acetyl-3-(1-carboxyvinyl)-D-glucosamine. Phosphoenolpyruvate + UDP-N-acetyl-alpha-D-glucosamine <=> UDP-N-acetyl-3-(1-carboxyvinyl)-D-glucosamine + Orthophosphate (R00660, EC 2.5.1.7). Catalysed by UDP-N-acetylglucosamine 1-carboxyvinyltransferase: murA (C6V83_07715).
Step 6: UDP-N-acetyl-3-(1-carboxyvinyl)-D-glucosamine <=> UDP-N-acetylmuramate. UDP-N-acetylmuramate + NAD+ <=> UDP-N-acetyl-3-(1-carboxyvinyl)-D-glucosamine + NADH + H+ (R03191, EC 1.3.1.98). Catalysed by UDP-N-acetylmuramate dehydrogenase: murB (C6V83_17455). Alternatively: UDP-N-acetylmuramate + NADP+ <=> UDP-N-acetyl-3-(1-carboxyvinyl)-D-glucosamine + NADPH + H+ (R03192, EC 1.3.1.98). Catalysed by UDP-N-acetylmuramate dehydrogenase: murB.

Glyoxylate cycle (module M00012, complete in this genome)
Step 1: Acetyl-CoA + Oxaloacetate <=> Citrate. Reaction R00351 (C6V83_04830, C6V83_07100), as in step 1 of module M00009.
Step 2: Citrate <=> cis-Aconitate. Reaction R01325 (acnA), as in step 2 of module M00009.
Step 3: cis-Aconitate <=> Isocitrate. Reaction R01900 (acnA), as in step 2 of module M00009.
Step 4: Isocitrate <=> Glyoxylate. Isocitrate <=> Succinate + Glyoxylate (R00479, EC 4.1.3.1). Catalysed by isocitrate/methylisocitrate lyase: C6V83_17495.
Step 5: Acetyl-CoA + Glyoxylate <=> (S)-Malate. (S)-Malate + CoA <=> Acetyl-CoA + H2O + Glyoxylate (R00472, EC 2.3.3.9). Catalysed by malate synthase: C6V83_11705.
Step 6: (S)-Malate <=> Oxaloacetate. Reaction R00342 (C6V83_11795), as in step 10 of module M00009.

Lycopene biosynthesis, geranylgeranyl-PP => lycopene (module M00097, complete in this genome)
Step 1: Geranylgeranyl diphosphate <=> Prephytoene diphosphate. 2 Geranylgeranyl diphosphate <=> Diphosphate + Prephytoene diphosphate (R02065, EC 2.5.1.32). Catalysed by 15-cis-phytoene synthase: C6V83_12840.
Step 2: Prephytoene diphosphate <=> 15-cis-Phytoene. Prephytoene diphosphate <=> Diphosphate + 15-cis-Phytoene (R04218, EC 2.5.1.32). Catalysed by 15-cis-phytoene synthase: C6V83_12840.
Step 3: 15-cis-Phytoene <=> 15,9'-dicis-Phytofluene. Reaction R09653. No gene is listed for this step.
Step 4: 15,9'-dicis-Phytofluene <=> 9,15,9'-tricis-zeta-Carotene. Reaction R09654. No gene is listed for this step.
Step 5: 9,15,9'-tricis-zeta-Carotene <=> 9,9'-dicis-zeta-Carotene. Reaction R09655. No gene is listed for this step.
Step 6: 9,9'-dicis-zeta-Carotene <=> 7,9,9'-tricis-Neurosporene. Reaction R09656. No gene is listed for this step.
Step 7: 7,9,9'-tricis-Neurosporene <=> 7,9,7',9'-tetracis-Lycopene. Reaction R09658. No gene is listed for this step.
Step 8: 7,9,7',9'-tetracis-Lycopene <=> Lycopene. Reaction R07512. No gene is listed for this step.
Step 9: From the product of step 2: 15-cis-Phytoene <=> all-trans-Phytofluene. 15-cis-Phytoene + Acceptor <=> all-trans-Phytofluene + Reduced acceptor (R09692, EC 1.3.99.28, 1.3.99.29, 1.3.99.31). Catalysed by phytoene desaturase: C6V83_12830.
Step 10: all-trans-Phytofluene <=> all-trans-zeta-Carotene. all-trans-Phytofluene + Acceptor <=> all-trans-zeta-Carotene + Reduced acceptor (R04787, EC 1.3.99.28, 1.3.99.29, 1.3.99.31). Catalysed by phytoene desaturase: C6V83_12830.
Step 11: all-trans-zeta-Carotene <=> all-trans-Neurosporene. all-trans-zeta-Carotene + Reduced acceptor + Oxygen <=> all-trans-Neurosporene + 2 H2O + Acceptor (R04798, EC 1.3.99.26, 1.3.99.28, 1.3.99.31). Catalysed by phytoene desaturase: C6V83_12830.
Step 12: all-trans-Neurosporene <=> Lycopene. all-trans-Neurosporene + Reduced acceptor + Oxygen <=> Lycopene + Acceptor + 2 H2O (R04800, EC 1.3.99.26, 1.3.99.31). Catalysed by phytoene desaturase: C6V83_12830.

Mycolic acid biosynthesis, meromycolic acid + alpha-carboxyacyl-CoA + trehalose => TMM => TDM/mAGP/GMM (module M00887, complete in this genome)
Step 1: Very-long-chain acyl-CoA <=> Very-long-chain alpha-carboxyacyl-CoA. ATP + Very-long-chain acyl-CoA + HCO3- <=> ADP + Orthophosphate + Very-long-chain alpha-carboxyacyl-CoA (R13256, EC 6.4.1.-). Catalysed by acetyl-CoA/propionyl-CoA/long-chain acyl-CoA carboxylase, biotin carboxylase, biotin carboxyl carrier protein: C6V83_07135; long-chain acyl-CoA carboxylase carboxyl transferase subunit: C6V83_02195; propionyl-CoA/long-chain acyl-CoA carboxylase carboxyl transferase subunit: C6V83_07170; acyl-CoA carboxylase epsilon subunit: C6V83_07165.
Step 2: New starting compound: Meromycolic acid <=> Meromycoloyl-[acp Pks13]. ATP + Meromycolic acid + Acyl-carrier protein <=> AMP + Diphosphate + Meromycoloyl-[acp Pks13] (R13274, EC 6.2.1.-). Catalysed by fatty acyl-AMP ligase FadD32: C6V83_02185.
